bin.2 (chinnyy/Gapseq_sponge_MAGs): gluconeogenesis III
Organism: an organism or community that the file does not name
7 reactions and 3 genes.

1. (S)-malate:NAD+ oxidoreductase (rxn00248_c0), EC 1.1.1.37
   NAD + L-Malate <=> H+ + NADH + Oxaloacetate  (cytosol)
   Genes: contig_16_1860226_1859327

2. 2-phospho-D-glycerate hydro-lyase (phosphoenolpyruvate-forming) (rxn00459_c0), EC 4.2.1.11
   2-Phospho-D-glycerate <=> H2O + Phosphoenolpyruvate  (cytosol)
   Genes: contig_16_1535953_1534838

3. D-fructose-1,6-bisphosphate D-glyceraldehyde-3-phosphate-lyase (glycerone-phosphate-forming) (rxn00786_c0), EC 4.1.2.13, 4.1.2.7
   D-fructose-1,6-bisphosphate <=> Glycerone-phosphate + Glyceraldehyde3-phosphate  (cytosol)
   Genes: contig_16_1488270_1489250

4. Sedoheptulose 1,7-bisphosphate D-glyceraldehyde-3-phosphate-lyase (rxn01334_c0), EC 4.1.2.13, 4.1.2.7
   Sedoheptulose 1,7-bisphosphate <=> Glycerone-phosphate + D-Erythrose4-phosphate  (cytosol)
   Genes: contig_16_1488270_1489250

5. D-Fructose 1-phosphate D-glyceraldehyde-3-phosphate-lyase (rxn01870_c0), EC 4.1.2.13, 4.1.2.7
   D-fructose-1-phosphate <=> Glycerone-phosphate + D-Glyceraldehyde  (cytosol)
   Genes: contig_16_1488270_1489250

6. beta-D-fructose-1,6-bisphosphate D-glyceraldehyde-3-phosphate-lyase (glycerone-phosphate-forming) (rxn15116_c0), EC 4.1.2.13, 4.1.2.7
   1,6-di-O-phosphonato-beta-D-fructofuranose <=> Glycerone-phosphate + Glyceraldehyde3-phosphate  (cytosol)
   Genes: contig_16_1488270_1489250

7. 3-Phospho-D-erythronate hydro-lyase (rxn02936_c0), EC 4.2.1.11
   3-Phospho-D-erythronate <=> H2O + Phosphoenol-4-deoxy-3-tetrulosonate  (cytosol)
   Genes: contig_16_1535953_1534838